NP_bin_25_pep (JianfengLiu1/Biohydrogen_GEMs_iMeta): Polyprenyl Metabolism
Organism: an organism or community that the file does not name
4 reactions and 1 gene.
The model file names no subsystems; reactions are grouped by the subsystem or pathway that their identifiers have in BiGG, VMH, KEGG or MetaCyc, so a group may be only a fragment of its pathway.

1. Decaprenyl synthase (DPPS), EC 2.5.1.91
   Farnesyl diphosphate + 7 Isopentenyl diphosphate -> All trans Decaprenyl diphosphate + 7 Diphosphate  (cytosol)
   Genes: NP_bin_25_GM001610

2. Undecaprenyl-diphosphate synthase (UDPDPS)
   All trans Decaprenyl diphosphate + Isopentenyl diphosphate + H+ -> Diphosphate + Undecaprenyl diphosphate  (cytosol)
   Genes: NP_bin_25_GM001610

3. IPDPUDCT
   Geranylgeranyl diphosphate + 7 Isopentenyl diphosphate + H+ -> 7 Diphosphate + Undecaprenyl diphosphate  (cytosol)

4. 2C-methyl-D-erythritol 2,4 cyclodiphosphate dehydratase (MECDPDH)
   2-C-methyl-D-erythritol 2,4-cyclodiphosphate + H+ -> 1-hydroxy-2-methyl-2-(E)-butenyl 4-diphosphate + H2O  (cytosol)